AGORA 1.03 Alcaligenes faecalis subsp. faecalis NBRC 13111: Pentose and glucuronate interconversions
Organism: Alcaligenes faecalis subsp. faecalis NBRC 13111
6 reactions and 7 genes.

1. arabinose-5-phosphate isomerase (A5PISO), EC 5.3.1.13
   D-ribulose 5-phosphate(2-) <=> D-Arabinose 5-phosphate  (cytosol)
   Genes: g.239717.CDS.2825

2. L-arabinitol:NADP oxidoreductase (ABTOXy)
   L-arabinitol + NADP+ <=> L-arabinose + H+ + NADPH  (cytosol)
   Genes: g.239717.CDS.2206

3. L-arabinose isomerase (ARAI), EC 5.3.1.4, 5.3.1.5
   L-arabinose <=> L-Ribulose  (cytosol)
   Genes: g.239717.CDS.438

4. D ribose aldose ketose isomerase (DRIBI)
   D-ribose <=> D-ribulose  (cytosol)
   Genes: g.239717.CDS.898

5. UDPglucoseNAD+ oxidoreductase (UDPGDr)
   H2O + 2 NAD+ + UDPglucose <=> 3 H+ + 2 NADH + UDP-D-glucuronate  (cytosol)
   Genes: g.239717.CDS.1678 or g.239717.CDS.2657

6. xylose isomerase (XYLI1), EC 5.3.1.5
   aldehydo-D-xylose <=> D-xylulose  (cytosol)
   Genes: g.239717.CDS.2033